Lactobacillus pantheris DSM 15945 = JCM 12539 = NBRC 106106 (Tjmoutinho/Lactobacillus): Reactions with no subsystem (part 1 of 2)
Organism: Lacticaseibacillus pantheris DSM 15945 = JCM 12539 = NBRC 106106
281 reactions and 201 genes.

- H2O + N-Acyl-L-aspartate <-> L-Aspartate + Carboxylic acid in the cytosol. N-Acyl-L-aspartate amidohydrolase (EC 3.5.1.15), encoded by 1423783_._4_._peg_._1086.
- H2O + gly-asp-L <-> Glycine + L-Aspartate in the cytosol. aminopeptidase (EC 3.4.13.18), encoded by 1423783_._4_._peg_._1534 or 1423783_._4_._peg_._500.
- H2O + Gly-Phe <-> Glycine + L-Phenylalanine in the cytosol. Gly-Phe aminopeptidase (EC 3.4.11.2), encoded by 1423783_._4_._peg_._1534 or 1423783_._4_._peg_._500.
- H2O + L-alanylglycine <-> Glycine + L-Alanine in the cytosol. aminopeptidase (EC 3.4.13.18), encoded by 1423783_._4_._peg_._1534 or 1423783_._4_._peg_._500.
- H2O + Gly-Tyr <-> Glycine + L-Tyrosine in the cytosol. Gly-Try aminopeptidase (EC 3.4.11.2), encoded by 1423783_._4_._peg_._1534 or 1423783_._4_._peg_._500.
- H2O + Gly-Gln <-> Glycine + L-Glutamine in the cytosol. aminopeptidase (EC 3.4.13.18), encoded by 1423783_._4_._peg_._1534 or 1423783_._4_._peg_._500.
- H2O + Gly-Cys <-> Glycine + L-Cysteine in the cytosol. Gly-Cys aminopeptidase (EC 3.4.11.2), encoded by 1423783_._4_._peg_._1534 or 1423783_._4_._peg_._500.
- H2O + gly-glu-L <-> L-Glutamate + Glycine in the cytosol. methionyl aminopeptidase, encoded by 1423783_._4_._peg_._1534 or 1423783_._4_._peg_._500.
- ATP + L-Glutamate + 10-Formyltetrahydrofolate -> ADP + Phosphate + H+ + 10-Formyl-THF-L-glutamate in the cytosol. 10-Formyltetrahydrofolate:L-glutamate ligase (ADP-forming) (EC 6.3.2.12, 6.3.2.17), encoded by 1423783_._4_._peg_._2131 and 1423783_._4_._peg_._2131.
- H2O + ala-L-glu-L <-> L-Glutamate + L-Alanine in the cytosol. methionyl aminopeptidase, encoded by 1423783_._4_._peg_._1534 or 1423783_._4_._peg_._500.
- 2-Oxoglutarate + 4-Hydroxy-L-glutamate <-> L-Glutamate + 4-Hydroxy-2-oxoglutarate in the cytosol. 4-Hydroxy-L-glutamate:2-oxoglutarate aminotransferase (EC 2.6.1.23), encoded by 1423783_._4_._peg_._1647 or 1423783_._4_._peg_._357.
- ATP + L-Glutamate + H+ <-> ADP + L-Glutamyl 1-phosphate in the cytosol. ATP:L-glutamate 1-phosphotransferase (EC 2.7.2.13), encoded by 1423783_._4_._peg_._868.
- 41.2914 ATP + 0.00793966 NAD + 0.00793966 NADP + 0.00793966 CoA + 0.00793966 FAD + 0.00793966 Pyridoxal phosphate + 0.00793966 S-Adenosyl-L-methionine + 0.261005 L-Glutamate + 0.00793966 Heme + 0.00793966 Mn2+ + 0.409331 Glycine + 0.00793966 Zn2+ + 0.267561 L-Alanine + 0.0424026 GTP + 0.323695 L-Lysine + 0.148326 L-Aspartate + 0.00793966 GSH + 0.00793966 Sulfate + 0.193398 L-Arginine + 0.0261242 CTP + 0.261005 L-Glutamine + 0.216753 L-Serine + 0.00793966 TPP + 0.00793966 Cu2+ + 0.113498 L-Methionine + 0.0282247 UTP + 0.00793966 Ca2+ + 0.0544956 L-Tryptophan + 0.176189 L-Phenylalanine + 41.257 H+ + 0.11104 L-Tyrosine + 0.056954 L-Cysteine + 0.00793966 Tetrahydrofolate + 0.00793966 Cl- + 0.34746 L-Leucine + 0.0126731 dATP + 0.00793966 Putrescine + 0.0819482 L-Histidine + 0.161028 L-Proline + 0.148326 L-Asparagine + 0.00793966 Co2+ + 0.307716 L-Valine + 0.186842 L-Threonine + 0.00793966 Calomide + 0.00793966 10-Formyltetrahydrofolate + 0.00793966 K+ + 0.00793966 Riboflavin + 0.0141995 dGTP + 0.00793966 Mg + 0.00793966 Spermidine + 0.270429 L-Isoleucine + 0.00793966 5-Methyltetrahydrofolate + 0.0141995 dCTP + 0.0126731 TTP + 0.00793966 Siroheme + 0.00180606 Bactoprenyl diphosphate + 0.00793966 Fe2+ + 0.00793966 fe3 + 0.00180606 tcam + 0.00793966 ACP + 0.00793966 2-Demethylmenaquinone 8 + 0.00793966 Menaquinone 8 + 0.00858713 phosphatidylethanolamine dioctadecanoyl + 0.00858713 Phosphatidylglycerol dioctadecanoyl + 0.00793966 Ubiquinone-8 + 0.00180606 Peptidoglycan polymer (n subunits) + 0.00180606 glycerol teichoic acid (n=45), linked, unsubstituted + 0.00180606 glycerol teichoic acid (n=45), linked, D-ala substituted + 0.00180606 glycerol teichoic acid (n=45), linked, glucose substituted + 0.00858713 Diisoheptadecanoylphosphatidylethanolamine + 0.00858713 Dianteisoheptadecanoylphosphatidylethanolamine + 0.00858713 Diisoheptadecanoylphosphatidylglycerol + 0.00858713 Dianteisoheptadecanoylphosphatidylglycerol + 0.00180606 Stearoyllipoteichoic acid (n=24), linked, unsubstituted + 0.00180606 Isoheptadecanoyllipoteichoic acid (n=24), linked, unsubstituted + 0.00180606 Anteisoheptadecanoyllipoteichoic acid (n=24), linked, unsubstituted + 0.00180606 Stearoyllipoteichoic acid (n=24), linked, glucose substituted + 0.00180606 Isoheptadecanoyllipoteichoic acid (n=24), linked, glucose substituted + 0.00180606 Anteisoheptadecanoyllipoteichoic acid (n=24), linked, glucose substituted + 0.00180606 Stearoyllipoteichoic acid (n=24), linked, N-acetyl-D-glucosamine + 0.00180606 Isoheptadecanoyllipoteichoic acid (n=24), linked, N-acetyl-D-glucosamine + 0.00180606 Anteisoheptadecanoyllipoteichoic acid (n=24), linked, N-acetyl-D-glucosamine + 0.00180606 Stearoyllipoteichoic acid (n=24), linked, D-alanine substituted + 0.00180606 Isoheptadecanoyllipoteichoic acid (n=24), linked, D-alanine substituted + 0.00180606 Anteisoheptadecanoyllipoteichoic acid (n=24), linked, D-alanine substituted + 0.00858713 Stearoylcardiolipin (B. subtilis) + 0.00858713 Isoheptadecanoylcardiolipin (B. subtilis) + 0.00858713 Anteisoheptadecanoylcardiolipin (B. subtilis) + Protein biosynthesis + DNA replication + RNA transcription -> 45.354 H2O + 41.257 ADP + 41.2491 Phosphate + 0.184891 PPi + 0.00793966 Dimethylbenzimidazole + 0.00793966 Cobinamide + Biomass + 0.00793966 apo-ACP + 0.00722423 Peptidoglycan polymer (n-1 subunits) in the cytosol. GramPositiveBiomass auto biomass, no gene assigned.
- Undecaprenyl-diphospho-N-acetylmuramoyl--N-acetylglucosamine-L-ala-D-glu-meso-2-6-diaminopimeloyl-D-ala-D-ala + Peptidoglycan polymer (n-1 subunits) <-> Bactoprenyl diphosphate + Peptidoglycan polymer (n subunits) in the cytosol. Peptidoglycan subunit synthesis, encoded by 1423783_._4_._peg_._1650 or 1423783_._4_._peg_._1825 or 1423783_._4_._peg_._1940.
- Prenol-45n teichoic acid-alanine substituted + Peptidoglycan polymer (n-1 subunits) -> H+ + Undecaprenylphosphate + glycerol teichoic acid (n=45), linked, D-ala substituted in the cytosol. Teichoic acid (D-alanine substituted) export (EC 3.6.3.40), no gene assigned.
- Prenol-45n teichoic acid-glucose substituted + Peptidoglycan polymer (n-1 subunits) -> H+ + Undecaprenylphosphate + glycerol teichoic acid (n=45), linked, glucose substituted in the cytosol. Teichoic acid (glucose substituted) export (EC 3.6.3.40), no gene assigned.
- Prenol-45n teichoic acid + Peptidoglycan polymer (n-1 subunits) -> H+ + Undecaprenylphosphate + glycerol teichoic acid (n=45), linked, unsubstituted in the cytosol. Teichoic acid (unsubstituted) export (EC 3.6.3.40), no gene assigned.
- H2O + ala-L-Thr-L <-> L-Alanine + L-Threonine in the cytosol. methionyl aminopeptidase, encoded by 1423783_._4_._peg_._1534 or 1423783_._4_._peg_._500.
- H2O + Ala-Gln <-> L-Alanine + L-Glutamine in the cytosol. aminopeptidase (EC 3.4.13.18), encoded by 1423783_._4_._peg_._1534 or 1423783_._4_._peg_._500.
- H2O + ala-L-asp-L <-> L-Alanine + L-Aspartate in the cytosol. aminopeptidase (EC 3.4.13.18), encoded by 1423783_._4_._peg_._1534 or 1423783_._4_._peg_._500.
- H2O + Ala-His <-> L-Alanine + L-Histidine in the cytosol. aminopeptidase (EC 3.4.13.18), encoded by 1423783_._4_._peg_._1534 or 1423783_._4_._peg_._500.
- H2O + H+ + met-L-ala-L <-> L-Alanine + L-Methionine in the cytosol. methionyl aminopeptidase, encoded by 1423783_._4_._peg_._1534 or 1423783_._4_._peg_._500.
- H2O + Gly-Met <-> Glycine + L-Methionine in the cytosol. aminopeptidase (EC 3.4.13.18), encoded by 1423783_._4_._peg_._1534 or 1423783_._4_._peg_._500.
- H2O + Gly-Leu <-> Glycine + L-Leucine in the cytosol. Gly-Leu aminopeptidase (EC 3.4.11.2), encoded by 1423783_._4_._peg_._1534 or 1423783_._4_._peg_._500.
- H2O + Glycodeoxycholate <-> Glycine + Deoxycholate in the cytosol. Glycodeoxycholate amidohydrolase (EC 3.5.1.24), encoded by 1423783_._4_._peg_._1603.
- H2O + gly-asn-L <-> Glycine + L-Asparagine in the cytosol. methionyl aminopeptidase, encoded by 1423783_._4_._peg_._1534 or 1423783_._4_._peg_._500.
- H2O + Taurodeoxycholate <-> Taurine + Deoxycholate in the cytosol. Taurodeoxycholate amidohydrolase (EC 3.5.1.24), encoded by 1423783_._4_._peg_._1603.
- H2O + 2 NAD + L-Histidinol <-> 2 NADH + 3 H+ + L-Histidine in the cytosol. L-Histidinol:NAD+ oxidoreductase (EC 1.1.1.23), encoded by 1423783_._4_._peg_._126.
- ATP + L-Tyrosine + L-Cysteine + 1-deoxy-D-xylulose5-phosphate -> H2O + CO2 + PPi + AMP + L-Alanine + 2 H+ + 4-Methyl-5--2-phosphoethyl-thiazole + 4-Hydroxy-benzylalcohol in the cytosol. thiazole phosphate synthesis, encoded by 1423783_._4_._peg_._1850.
- Succinate + H+ + Cystathionine <-> L-Cysteine + O-Succinyl-L-homoserine in the cytosol. O-Succinyl-L-homoserine succinate-lyase (adding cysteine) (EC 2.5.1.48), encoded by 1423783_._4_._peg_._366.
- H2O + O-Acylcarnitine <-> Carboxylic acid + H+ + Carnitine in the cytosol. O-Acylcarnitine acylhydrolase (EC 3.1.1.28), encoded by 1423783_._4_._peg_._2325.
- 24 UDP-glucose + Palmitoyllipoteichoic acid (n=24), linked, unsubstituted <-> 24 UDP + Palmitoyllipoteichoic acid (n=24), linked, glucose substituted in the cytosol. palmitoyl-lipoteichoic acid synthesis (n=24), linked, glucose substituted (EC 2.4.1.52), encoded by 1423783_._4_._peg_._2031 or 1423783_._4_._peg_._2397 or 1423783_._4_._peg_._2398.
- ATP + CoA + fa6 -> PPi + AMP + fa6coa in the cytosol. FACOAL160(ISO) (EC 6.2.1.3), encoded by 1423783_._4_._peg_._2012 or 1423783_._4_._peg_._87.
- CoA + 2 H+ + 14-methyl-pentadecanoyl-ACP <-> fa6coa + ACP in the cytosol. 14-methyl-pentadecanoyl-ACP:[acyl-carrier-protein] transferase (EC 2.3.1.0), encoded by 1423783_._4_._peg_._2168.
- CoA + Myristoyl-ACP <-> Myristoyl-CoA + ACP in the cytosol. [Acyl-carrier-protein] acetyltransferase, encoded by 1423783_._4_._peg_._2168.
- CoA + H+ + Octodecanoyl-ACP <-> strcoa + ACP in the cytosol. stearyl-ACP:[acyl-carrier-protein] transferase (EC 2.3.1.3), encoded by 1423783_._4_._peg_._2168.
- CoA + 2 H+ + 13-methyl-tetra-decanoyl-ACP <-> fa3coa + ACP in the cytosol. 13-methyl-tetra-decanoyl-ACP:[acyl-carrier-protein] transferase (EC 2.3.1.0), encoded by 1423783_._4_._peg_._2168.
- 2-Methylbutyryl-CoA + ACP <-> CoA + H+ + 2-methylbutyryl-ACP in the cytosol. 2-methylbutanoyl-CoA:[acyl-carrier-protein] transferase (EC 2.3.1.0), encoded by 1423783_._4_._peg_._2168.
- Malonyl-acyl-carrierprotein- + 2-methylbutyryl-ACP -> CO2 + ACP + 4-methyl-3-oxo-hexanoyl-ACP in the cytosol. 4-methyl-3-oxo-hexanoyl-ACP:malonyl-[acyl-carrier-protein] C-acyltransferase (decarboxylating) (EC 2.3.1.0), encoded by 1423783_._4_._peg_._2166 and 1423783_._4_._peg_._2170.
- Isobutyryl-CoA + ACP <-> CoA + H+ + isobutyryl-ACP in the cytosol. 2-methylpropionyl-CoA:[acyl-carrier-protein] transferase (EC 2.3.1.0), encoded by 1423783_._4_._peg_._2168.
- Malonyl-acyl-carrierprotein- + isobutyryl-ACP -> CO2 + ACP + 4-methyl-3-oxo-pentanoyl-ACP in the cytosol. 2-methylpropionyl-ACP:malonyl-[acyl-carrier-protein] C-acyltransferase (decarboxylating) (EC 2.3.1.0), encoded by 1423783_._4_._peg_._2166 and 1423783_._4_._peg_._2170.
- CoA + 2 H+ + 14-methyl-hexa-decanoyl-ACP <-> fa12coa + ACP in the cytosol. 14-methyl-hexa-decanoyl-ACP:[acyl-carrier-protein] transferase (EC 2.3.1.0), encoded by 1423783_._4_._peg_._2168.
- fa12coa + 1-anteisoheptadecanoyl-sn-glycerol 3-phosphate -> CoA + H+ + 1,2-dianteisoheptadecanoyl-sn-glycerol 3-phosphate in the cytosol. anteisoheptadecanoyl-1-acylglycerol-3-phosphate O-acyltransferase (EC 2.3.1.51), no gene assigned.
- CTP + 1,2-dianteisoheptadecanoyl-sn-glycerol 3-phosphate <-> PPi + H+ + CDP-1,2-dianteisoheptadecanoylglycerol in the cytosol. anteisoheptadecanoyl-phosphatidate cytidylyltransferase (EC 2.7.7.41), encoded by 1423783_._4_._peg_._440.
- Glycerol-3-phosphate + CDP-1,2-dianteisoheptadecanoylglycerol <-> CMP + Dianteisoheptadecanoylphosphatidylglycerophosphate in the cytosol. anteisoheptadecanoyl-CDPdiacylglycerol:sn-glycerol-3-phosphate 3-phosphatidyltransferase (EC 2.7.8.5), encoded by 1423783_._4_._peg_._716.
- H2O + Dianteisoheptadecanoylphosphatidylglycerophosphate -> Phosphate + H+ + Dianteisoheptadecanoylphosphatidylglycerol in the cytosol. anteisoheptadecanoyl-Phosphatidylglycerophosphate phosphohydrolase (EC 3.1.3.27), no gene assigned.
- 2 Dianteisoheptadecanoylphosphatidylglycerol -> Glycerol + Anteisoheptadecanoylcardiolipin (B. subtilis) in the cytosol. anteisoheptadecanoyl-cardiolipin synthase, no gene assigned.
- H2O + Glycerophosphoglycerol <-> H+ + Glycerol-3-phosphate + Glycerol in the cytosol. Glycerophosphodiester phosphodiesterase (Glycerophosphoglycerol) (EC 3.1.4.46), encoded by 1423783_._4_._peg_._2002.
- Glycerol-3-phosphate + CDP-1,2-diisopentadecanoylglycerol <-> CMP + Diisopentadecanoylphosphatidylglycerophosphate in the cytosol. isopentadecanoyl-CDPdiacylglycerol:sn-glycerol-3-phosphate 3-phosphatidyltransferase (EC 2.7.8.5), encoded by 1423783_._4_._peg_._716.
- Glycerol-3-phosphate + CDP-1,2-dianteisopentadecanoylglycerol <-> CMP + Dianteisopentadecanoylphosphatidylglycerophosphate in the cytosol. anteisopentadecanoyl-CDPdiacylglycerol:sn-glycerol-3-phosphate 3-phosphatidyltransferase (EC 2.7.8.5), encoded by 1423783_._4_._peg_._716.
- Glycerol-3-phosphate + CDP-1,2-dihexadecanoylglycerol <-> CMP + Phosphatidylglycerophosphate dihexadecanoyl in the cytosol. Phosphatidylglycerol synthase (n-C16:0) (EC 2.7.8.5), encoded by 1423783_._4_._peg_._716.
- Glycerol-3-phosphate + CDP-1,2-dioctadec-11-enoylglycerol <-> CMP + Phosphatidylglycerophosphate dioctadec-11-enoyl in the cytosol. Phosphatidylglycerol synthase (n-C18:1) (EC 2.7.8.5), encoded by 1423783_._4_._peg_._716.
- Glycerol-3-phosphate + CDP-1,2-diisohexadecanoylglycerol <-> CMP + Diisohexadecanoylphosphatidylglycerophosphate in the cytosol. isohexadecanoyl-CDPdiacylglycerol:sn-glycerol-3-phosphate 3-phosphatidyltransferase (EC 2.7.8.5), encoded by 1423783_._4_._peg_._716.
- Glycerol-3-phosphate + Menaquinone 8 -> Glycerone-phosphate + Menaquinol 8 in the cytosol. glycerol-3-phosphate dehydrogenase (menaquinone-8) (EC 1.1.99.5), encoded by 1423783_._4_._peg_._40.
- Glycerol-3-phosphate + CDP-1,2-dioctadecanoylglycerol <-> CMP + Phosphatidylglycerophosphate dioctadecanoyl in the cytosol. Phosphatidylglycerol synthase (n-C18:0) (EC 2.7.8.5), encoded by 1423783_._4_._peg_._716.
- Glycerol-3-phosphate + CDP-1,2-ditetradec-7-enoylglycerol <-> CMP + Phosphatidylglycerophosphate ditetradec-7-enoyl in the cytosol. Phosphatidylglycerol synthase (n-C14:1) (EC 2.7.8.5), encoded by 1423783_._4_._peg_._716.
- Glycerol-3-phosphate + CDP-1,2-ditetradecanoylglycerol <-> CMP + Phosphatidylglycerophosphate ditetradecanoyl in the cytosol. Phosphatidylglycerol synthase (n-C14:0) (EC 2.7.8.5), encoded by 1423783_._4_._peg_._716.
- Glycerol-3-phosphate + CDP-1,2-diisoheptadecanoylglycerol <-> CMP + Diisoheptadecanoylphosphatidylglycerophosphate in the cytosol. isoheptadecanoyl-CDPdiacylglycerol:sn-glycerol-3-phosphate 3-phosphatidyltransferase (EC 2.7.8.5), encoded by 1423783_._4_._peg_._716.
- H2O + Diisoheptadecanoylphosphatidylglycerophosphate -> Phosphate + H+ + Diisoheptadecanoylphosphatidylglycerol in the cytosol. isoheptadecanoyl-Phosphatidylglycerophosphate phosphohydrolase (EC 3.1.3.27), no gene assigned.
- 2 Diisoheptadecanoylphosphatidylglycerol -> Glycerol + Isoheptadecanoylcardiolipin (B. subtilis) in the cytosol. isoheptadecanoyl-cardiolipin synthase, no gene assigned.
- Glycerol-3-phosphate + CDP-1,2-diisotetradecanoylglycerol <-> CMP + Diisotetradecanoylphosphatidylglycerophosphate in the cytosol. isotetradecanoyl-CDPdiacylglycerol:sn-glycerol-3-phosphate 3-phosphatidyltransferase (EC 2.7.8.5), encoded by 1423783_._4_._peg_._716.
- Glycerol-3-phosphate + CDP-1,2-didodecanoylglycerol <-> CMP + Phosphatidylglycerophosphate didodecanoyl in the cytosol. Phosphatidylglycerol synthase (n-C12:0) (EC 2.7.8.5), encoded by 1423783_._4_._peg_._716.
- Glycerol-3-phosphate + CDP-1,2-dihexadec-9-enoylglycerol <-> CMP + Phosphatidylglycerophosphate dihexadec-9-enoyl in the cytosol. Phosphatidylglycerol synthase (n-C16:1) (EC 2.7.8.5), encoded by 1423783_._4_._peg_._716.
- Glycerol-3-phosphate + fa11coa -> CoA + 1-isoheptadecanoyl-sn-glycerol 3-phosphate in the cytosol. isoheptadecanoyl-glycerol-3-phosphate O-acyltransferase (EC 2.3.1.15), no gene assigned.
- fa11coa + 1-isoheptadecanoyl-sn-glycerol 3-phosphate -> CoA + H+ + 1,2-diisoheptadecanoyl-sn-glycerol 3-phosphate in the cytosol. isoheptadecanoyl-1-acylglycerol-3-phosphate O-acyltransferase (EC 2.3.1.51), no gene assigned.
- CTP + 1,2-diisoheptadecanoyl-sn-glycerol 3-phosphate <-> PPi + H+ + CDP-1,2-diisoheptadecanoylglycerol in the cytosol. isoheptadecanoyl-phosphatidate cytidylyltransferase (EC 2.7.7.41), encoded by 1423783_._4_._peg_._440.
- L-Serine + CDP-1,2-diisoheptadecanoylglycerol -> CMP + 2 H+ + Diisoheptadecanoylphosphatidylserine in the cytosol. isoheptadecanoyl-CDPdiacylglycerol-serine O-phosphatidyltransferase (EC 2.7.8.8), no gene assigned.
- 2 H+ + Diisoheptadecanoylphosphatidylserine -> CO2 + Diisoheptadecanoylphosphatidylethanolamine in the cytosol. isoheptadecanoyl-phosphatidylserine decarboxylase (EC 4.1.1.65), no gene assigned.
- ADP + 1,2-diisoheptadecanoyl-sn-glycerol 3-phosphate -> ATP + 1,2-Diisoheptadecanoyl-sn-glycerol in the cytosol. isoheptadecanoyl-Diacylglycerol kinase (EC 2.7.1.107), no gene assigned.
- UDP-glucose + 1,2-Diisoheptadecanoyl-sn-glycerol -> UDP + Monoglucosyl-1,2 diisoheptadecanoylglycerol in the cytosol. isoheptadecanoyl-UDP-glucosyltransferase (monoglucosyl), no gene assigned.
- UDP-glucose + Monoglucosyl-1,2 diisoheptadecanoylglycerol -> UDP + Diglucosyl-1,2 diisoheptadecanoylglycerol in the cytosol. isoheptadecanoyl-UDP-glucosyltransferase (diglucosyl), no gene assigned.
- 24 CDPglycerol + Diglucosyl-1,2 diisoheptadecanoylglycerol -> 24 CMP + 24 H+ + Isoheptadecanoyllipoteichoic acid (n=24), linked, unsubstituted in the cytosol. isoheptadecanoyl-lipoteichoic acid synthesis (n=24), linked, unsubstituted (EC 2.7.8.12), no gene assigned.
- 24 UDP-glucose + Isoheptadecanoyllipoteichoic acid (n=24), linked, unsubstituted <-> 24 UDP + Isoheptadecanoyllipoteichoic acid (n=24), linked, glucose substituted in the cytosol. isoheptadecanoyl-lipoteichoic acid synthesis (n=24), linked, glucose substituted (EC 2.4.1.52), encoded by 1423783_._4_._peg_._2031 or 1423783_._4_._peg_._2397 or 1423783_._4_._peg_._2398.
- 24 ATP + 24 D-Alanine + Isoheptadecanoyllipoteichoic acid (n=24), linked, unsubstituted -> 24 PPi + 24 AMP + 48 H+ + Isoheptadecanoyllipoteichoic acid (n=24), linked, D-alanine substituted in the cytosol. isoheptadecanoyl-lipoteichoic acid synthesis (n=24), unlinked, D-alanine substituted, encoded by 1423783_._4_._peg_._2245.
- 24 UDP-N-acetylglucosamine + Isoheptadecanoyllipoteichoic acid (n=24), linked, unsubstituted -> 24 UDP + Isoheptadecanoyllipoteichoic acid (n=24), linked, N-acetyl-D-glucosamine in the cytosol. isoheptadecanoyl-lipoteichoic acid synthesis (n=24), linked, N-acetylglucosamine substituted (EC 2.7.8.-), no gene assigned.
- 2 H+ + Glycerol-3-phosphate + ocdca -> H2O + 2-octadecanoyl-sn-glycerol 3-phosphate in the cytosol. Lysophospholipase L2 (2-acylglycerophosphotidate, n-C18:0) (EC 3.1.1.5), no gene assigned.
- H+ + ocdca + 2-octadecanoyl-sn-glycerol 3-phosphate -> H2O + 1,2-dioctadecanoyl-sn-glycerol 3-phosphate in the cytosol. Phospholipase A1 (phosphatidate, n-C18:0) (periplasm) (EC 3.1.1.32), no gene assigned.
- CTP + 1,2-dioctadecanoyl-sn-glycerol 3-phosphate <-> PPi + H+ + CDP-1,2-dioctadecanoylglycerol in the cytosol. CDP-diacylglycerol synthetase (n-C18:0) (EC 2.7.7.41), encoded by 1423783_._4_._peg_._440.
- ADP + 1,2-dioctadecanoyl-sn-glycerol 3-phosphate -> ATP + 1,2-Diacyl-sn-glycerol dioctadecanoyl in the cytosol. diacylglycerol kinase (n-C18:0) (EC 2.7.1.107), no gene assigned.
- UDP-glucose + 1,2-Diacyl-sn-glycerol dioctadecanoyl -> UDP + Monoglucosyl-1,2 distearoylglycerol in the cytosol. stearoyl-UDP-glucosyltransferase (monoglucosyl), no gene assigned.
- UDP-glucose + Monoglucosyl-1,2 distearoylglycerol -> UDP + Diglucosyl-1,2 distearoylglycerol in the cytosol. stearoyl-UDP-glucosyltransferase (diglucosyl), no gene assigned.
- 24 CDPglycerol + Diglucosyl-1,2 distearoylglycerol -> 24 CMP + 24 H+ + Stearoyllipoteichoic acid (n=24), linked, unsubstituted in the cytosol. stearoyl-lipoteichoic acid synthesis (n=24), linked, unsubstituted (EC 2.7.8.12), no gene assigned.
- 24 UDP-glucose + Stearoyllipoteichoic acid (n=24), linked, unsubstituted <-> 24 UDP + Stearoyllipoteichoic acid (n=24), linked, glucose substituted in the cytosol. stearoyl-lipoteichoic acid synthesis (n=24), linked, glucose substituted (EC 2.4.1.52), encoded by 1423783_._4_._peg_._2031 or 1423783_._4_._peg_._2397 or 1423783_._4_._peg_._2398.
- 24 ATP + 24 D-Alanine + Stearoyllipoteichoic acid (n=24), linked, unsubstituted -> 24 PPi + 24 AMP + 48 H+ + Stearoyllipoteichoic acid (n=24), linked, D-alanine substituted in the cytosol. stearoyl-lipoteichoic acid synthesis (n=24), unlinked, D-alanine substituted, encoded by 1423783_._4_._peg_._2245.
- 24 UDP-N-acetylglucosamine + Stearoyllipoteichoic acid (n=24), linked, unsubstituted -> 24 UDP + Stearoyllipoteichoic acid (n=24), linked, N-acetyl-D-glucosamine in the cytosol. stearoyl-lipoteichoic acid synthesis (n=24), linked, N-acetylglucosamine substituted (EC 2.7.8.-), no gene assigned.
- Glycerol-3-phosphate + fa12coa -> CoA + 1-anteisoheptadecanoyl-sn-glycerol 3-phosphate in the cytosol. anteisoheptadecanoyl-glycerol-3-phosphate O-acyltransferase (EC 2.3.1.15), no gene assigned.
- L-Serine + CDP-1,2-dianteisoheptadecanoylglycerol -> CMP + 2 H+ + Dianteisoheptadecanoylphosphatidylserine in the cytosol. anteisoheptadecanoyl-CDPdiacylglycerol-serine O-phosphatidyltransferase (EC 2.7.8.8), no gene assigned.
- 2 H+ + Dianteisoheptadecanoylphosphatidylserine -> CO2 + Dianteisoheptadecanoylphosphatidylethanolamine in the cytosol. anteisoheptadecanoyl-phosphatidylserine decarboxylase (EC 4.1.1.65), no gene assigned.
- ADP + 1,2-dianteisoheptadecanoyl-sn-glycerol 3-phosphate -> ATP + 1,2-Dianteisoheptadecanoyl-sn-glycerol in the cytosol. anteisoheptadecanoyl-Diacylglycerol kinase (EC 2.7.1.107), no gene assigned.
- UDP-glucose + 1,2-Dianteisoheptadecanoyl-sn-glycerol -> UDP + Monoglucosyl-1,2 dianteisoheptadecanoylglycerol in the cytosol. anteisoheptadecanoyl-UDP-glucosyltransferase (monoglucosyl), no gene assigned.
- UDP-glucose + Monoglucosyl-1,2 dianteisoheptadecanoylglycerol -> UDP + Diglucosyl-1,2 dianteisoheptadecanoylglycerol in the cytosol. anteisoheptadecanoyl-UDP-glucosyltransferase (diglucosyl), no gene assigned.
- 24 CDPglycerol + Diglucosyl-1,2 dianteisoheptadecanoylglycerol -> 24 CMP + 24 H+ + Anteisoheptadecanoyllipoteichoic acid (n=24), linked, unsubstituted in the cytosol. anteisoheptadecanoyl-lipoteichoic acid synthesis (n=24), linked, unsubstituted (EC 2.7.8.12), no gene assigned.
- 24 UDP-glucose + Anteisoheptadecanoyllipoteichoic acid (n=24), linked, unsubstituted <-> 24 UDP + Anteisoheptadecanoyllipoteichoic acid (n=24), linked, glucose substituted in the cytosol. anteisoheptadecanoyl-lipoteichoic acid synthesis (n=24), linked, glucose substituted (EC 2.4.1.52), encoded by 1423783_._4_._peg_._2031 or 1423783_._4_._peg_._2397 or 1423783_._4_._peg_._2398.
- 24 ATP + 24 D-Alanine + Anteisoheptadecanoyllipoteichoic acid (n=24), linked, unsubstituted -> 24 PPi + 24 AMP + 48 H+ + Anteisoheptadecanoyllipoteichoic acid (n=24), linked, D-alanine substituted in the cytosol. anteisoheptadecanoyl-lipoteichoic acid synthesis (n=24), unlinked, D-alanine substituted, encoded by 1423783_._4_._peg_._2245.
- 24 UDP-N-acetylglucosamine + Anteisoheptadecanoyllipoteichoic acid (n=24), linked, unsubstituted -> 24 UDP + Anteisoheptadecanoyllipoteichoic acid (n=24), linked, N-acetyl-D-glucosamine in the cytosol. anteisoheptadecanoyl-lipoteichoic acid synthesis (n=24), linked, N-acetylglucosamine substituted (EC 2.7.8.-), no gene assigned.
- CoA + 2 H+ + 12-methyl-tetra-decanoyl-ACP <-> fa4coa + ACP in the cytosol. 12-methyl-tetra-decanoyl-ACP:[acyl-carrier-protein] transferase (EC 2.3.1.0), encoded by 1423783_._4_._peg_._2168.
- CoA + 2 H+ + 12-methyl-tridecanoyl-ACP <-> fa1coa + ACP in the cytosol. 12-methyl-tridecanoyl-ACP:[acyl-carrier-protein] transferase (EC 2.3.1.0), encoded by 1423783_._4_._peg_._2168.
- CoA + 2 H+ + 15-methyl-hexa-decanoyl-ACP <-> fa11coa + ACP in the cytosol. 15-methyl-hexa-decanoyl-ACP:[acyl-carrier-protein] transferase (EC 2.3.1.0), encoded by 1423783_._4_._peg_._2168.
- Isovaleryl-CoA + ACP <-> CoA + H+ + isovaleryl-ACP in the cytosol. 3-methylbutanoyl-CoA:[acyl-carrier-protein] transferase (EC 2.3.1.0), encoded by 1423783_._4_._peg_._2168.
- Malonyl-acyl-carrierprotein- + isovaleryl-ACP -> CO2 + ACP + 5-methyl-3-oxo-hexanoyl-ACP in the cytosol. 3-methylbutanoyl-ACP:malonyl-[acyl-carrier-protein] C-acyltransferase (decarboxylating) (EC 2.3.1.0), encoded by 1423783_._4_._peg_._2166 and 1423783_._4_._peg_._2170.
- NADPH + H+ + 5-methyl-3-oxo-hexanoyl-ACP -> NADP + 5-methyl-3-hydroxy-hexanoyl-ACP in the cytosol. 5-methyl-3-oxo-hexanoyl-ACP:NADP+ oxidoreductase (EC 1.1.1.0), no gene assigned.
- 5-methyl-3-hydroxy-hexanoyl-ACP -> H2O + 5-methyl-trans-hex-2-enoyl-ACP in the cytosol. 5-methyl-3-hydroxy-hexanoyl-ACP hydro-lyase (EC 4.2.1.0), no gene assigned.
- NADH + H+ + 5-methyl-trans-hex-2-enoyl-ACP -> NAD + 5-methyl-hexanoyl-ACP in the cytosol. 5-methyl-trans-hex-2-enoyl-ACP:NAD+ oxidoreductase (A-specific) (EC 1.3.1.0), encoded by 1423783_._4_._peg_._2160.
- Malonyl-acyl-carrierprotein- + 5-methyl-hexanoyl-ACP -> CO2 + ACP + 7-methyl-3-oxo-octanoyl-ACP in the cytosol. 5-methyl-hexanoyl-ACP:malonyl-[acyl-carrier-protein] C-acyltransferase (decarboxylating) (EC 2.3.1.0), encoded by 1423783_._4_._peg_._2166 and 1423783_._4_._peg_._2170.
- NADPH + H+ + 7-methyl-3-oxo-octanoyl-ACP -> NADP + 7-methyl-3-hydroxy-octanoyl-ACP in the cytosol. 7-methyl-3-oxo-octanoyl-ACP:NADP+ oxidoreductase (EC 1.1.1.0), no gene assigned.
- 7-methyl-3-hydroxy-octanoyl-ACP -> H2O + 7-methyl-trans-oct-2-enoyl-ACP in the cytosol. 7-methyl-3-hydroxy-octanoyl-ACP hydro-lyase (EC 4.2.1.0), no gene assigned.
- NADH + H+ + 7-methyl-trans-oct-2-enoyl-ACP -> NAD + 7-methyl-octanoyl-ACP in the cytosol. 7-methyl-trans-oct-2-enoyl-ACP:NAD+ oxidoreductase (A-specific) (EC 1.3.1.0), encoded by 1423783_._4_._peg_._2160.
- Malonyl-acyl-carrierprotein- + 7-methyl-octanoyl-ACP -> CO2 + ACP + 9-methyl-3-oxo-decanoyl-ACP in the cytosol. 7-methyl-octanoyl-ACP:malonyl-[acyl-carrier-protein] C-acyltransferase (decarboxylating) (EC 2.3.1.0), encoded by 1423783_._4_._peg_._2166 and 1423783_._4_._peg_._2170.
- NADPH + H+ + 9-methyl-3-oxo-decanoyl-ACP -> NADP + 9-methyl-3-hydroxy-decanoyl-ACP in the cytosol. 9-methyl-3-oxo-decanoyl-ACP:NADP+ oxidoreductase (EC 1.1.1.0), no gene assigned.
- 9-methyl-3-hydroxy-decanoyl-ACP -> H2O + 9-methyl-trans-dec-2-enoyl-ACP in the cytosol. 9-methyl-3-hydroxy-decanoyl-ACP hydro-lyase (EC 4.2.1.0), no gene assigned.
- NADH + H+ + 9-methyl-trans-dec-2-enoyl-ACP -> NAD + 9-methyl-decanoyl-ACP in the cytosol. 9-methyl-trans-dec-2-enoyl-ACP:NAD+ oxidoreductase (A-specific) (EC 1.3.1.0), encoded by 1423783_._4_._peg_._2160.
- Malonyl-acyl-carrierprotein- + 9-methyl-decanoyl-ACP -> CO2 + ACP + 11-methyl-3-oxo-dodecanoyl-ACP in the cytosol. 9-methyl-decanoyl-ACP:malonyl-[acyl-carrier-protein] C-acyltransferase (decarboxylating) (EC 2.3.1.0), encoded by 1423783_._4_._peg_._2166 and 1423783_._4_._peg_._2170.
- NADPH + H+ + 11-methyl-3-oxo-dodecanoyl-ACP -> NADP + 11-methyl-3-hydroxy-dodecanoyl-ACP in the cytosol. 11-methyl-3-oxo-dodecanoyl-ACP:NADP+ oxidoreductase (EC 1.1.1.0), no gene assigned.
- 11-methyl-3-hydroxy-dodecanoyl-ACP -> H2O + 11-methyl-trans-dodec-2-enoyl-ACP in the cytosol. 11-methyl-3-hydroxy-dodecanoyl-ACP hydro-lyase (EC 4.2.1.0), no gene assigned.
- NADH + H+ + 11-methyl-trans-dodec-2-enoyl-ACP -> NAD + 11-methyl-dodecanoyl-ACP in the cytosol. 11-methyl-trans-dodec-2-enoyl-ACP:NAD+ oxidoreductase (A-specific) (EC 1.3.1.0), encoded by 1423783_._4_._peg_._2160.
- Malonyl-acyl-carrierprotein- + 11-methyl-dodecanoyl-ACP -> CO2 + ACP + 13-methyl-3-oxo-tetra-decanoyl-ACP in the cytosol. 11-methyl-dodecanoyl-ACP:malonyl-[acyl-carrier-protein] C-acyltransferase (decarboxylating) (EC 2.3.1.0), encoded by 1423783_._4_._peg_._2166 and 1423783_._4_._peg_._2170.
- NADPH + H+ + 13-methyl-3-oxo-tetra-decanoyl-ACP -> NADP + 13-methyl-3-hydroxy-tetra-decanoyl-ACP in the cytosol. 13-methyl-3-oxo-tetra-decanoyl-ACP:NADP+ oxidoreductase (EC 1.1.1.0), no gene assigned.
- 13-methyl-3-hydroxy-tetra-decanoyl-ACP -> H2O + 13-methyl-trans-tetra-dec-2-enoyl-ACP in the cytosol. 13-methyl-3-hydroxy-tetra-decanoyl-ACP hydro-lyase (EC 4.2.1.0), no gene assigned.
- NADH + H+ + 13-methyl-trans-tetra-dec-2-enoyl-ACP -> NAD + 13-methyl-tetra-decanoyl-ACP in the cytosol. 13-methyl-trans-tetra-dec-2-enoyl-ACP:NAD+ oxidoreductase (A-specific) (EC 1.3.1.0), encoded by 1423783_._4_._peg_._2160.
- Malonyl-acyl-carrierprotein- + 13-methyl-tetra-decanoyl-ACP -> CO2 + ACP + 15-methyl-3-oxo-hexa-decanoyl-ACP in the cytosol. 13-methyl-tetra-decanoyl-ACP:malonyl-[acyl-carrier-protein] C-acyltransferase (decarboxylating) (EC 2.3.1.0), encoded by 1423783_._4_._peg_._2166 and 1423783_._4_._peg_._2170.
- NADPH + H+ + 15-methyl-3-oxo-hexa-decanoyl-ACP -> NADP + 15-methyl-3-hydroxy-hexa-decanoyl-ACP in the cytosol. 15-methyl-3-oxo-hexa-decanoyl-ACP:NADP+ oxidoreductase (EC 1.1.1.0), no gene assigned.
- 15-methyl-3-hydroxy-hexa-decanoyl-ACP -> H2O + 15-methyl-trans-hexa-dec-2-enoyl-ACP in the cytosol. 15-methyl-3-hydroxy-hexa-decanoyl-ACP hydro-lyase (EC 4.2.1.0), no gene assigned.
- NADH + H+ + 15-methyl-trans-hexa-dec-2-enoyl-ACP -> NAD + 15-methyl-hexa-decanoyl-ACP in the cytosol. 15-methyl-trans-hexa-dec-2-enoyl-ACP:NAD+ oxidoreductase (A-specific) (EC 1.3.1.0), encoded by 1423783_._4_._peg_._2160.
- NADPH + H+ + 4-methyl-3-oxo-hexanoyl-ACP -> NADP + 4-methyl-3-hydroxy-hexanoyl-ACP in the cytosol. 4-methyl-3-oxo-hexanoyl-ACP:NADP+ oxidoreductase (EC 1.1.1.0), no gene assigned.
- 4-methyl-3-hydroxy-hexanoyl-ACP -> H2O + 4-methyl-trans-hex-2-enoyl-ACP in the cytosol. 4-methyl-3-hydroxy-hexanoyl-ACP hydro-lyase (EC 4.2.1.0), no gene assigned.
- NADH + H+ + 4-methyl-trans-hex-2-enoyl-ACP -> NAD + 4-methyl-hexanoyl-ACP in the cytosol. 4-methyl-trans-hex-2-enoyl-ACP:NAD+ oxidoreductase (A-specific) (EC 1.3.1.0), encoded by 1423783_._4_._peg_._2160.
- Malonyl-acyl-carrierprotein- + 4-methyl-hexanoyl-ACP -> CO2 + ACP + 6-methyl-3-oxo-octanoyl-ACP in the cytosol. 4-methyl-hexanoyl-ACP:malonyl-[acyl-carrier-protein] C-acyltransferase (decarboxylating) (EC 2.3.1.0), encoded by 1423783_._4_._peg_._2166 and 1423783_._4_._peg_._2170.
- NADPH + H+ + 6-methyl-3-oxo-octanoyl-ACP -> NADP + 6-methyl-3-hydroxy-octanoyl-ACP in the cytosol. 6-methyl-3-oxo-octanoyl-ACP:NADP+ oxidoreductase (EC 1.1.1.0), no gene assigned.
- 6-methyl-3-hydroxy-octanoyl-ACP -> H2O + 6-methyl-trans-oct-2-enoyl-ACP in the cytosol. 6-methyl-3-hydroxy-octanoyl-ACP hydro-lyase (EC 4.2.1.0), no gene assigned.
- NADH + H+ + 6-methyl-trans-oct-2-enoyl-ACP -> NAD + 6-methyl-octanoyl-ACP in the cytosol. 6-methyl-trans-oct-2-enoyl-ACP:NAD+ oxidoreductase (A-specific) (EC 1.3.1.0), encoded by 1423783_._4_._peg_._2160.
- Malonyl-acyl-carrierprotein- + 6-methyl-octanoyl-ACP -> CO2 + ACP + 8-methyl-3-oxo-decanoyl-ACP in the cytosol. 6-methyl-octanoyl-ACP:malonyl-[acyl-carrier-protein] C-acyltransferase (decarboxylating) (EC 2.3.1.0), encoded by 1423783_._4_._peg_._2166 and 1423783_._4_._peg_._2170.
- NADPH + H+ + 8-methyl-3-oxo-decanoyl-ACP -> NADP + 8-methyl-3-hydroxy-decanoyl-ACP in the cytosol. 8-methyl-3-oxo-decanoyl-ACP:NADP+ oxidoreductase (EC 1.1.1.0), no gene assigned.
- 8-methyl-3-hydroxy-decanoyl-ACP -> H2O + 8-methyl-trans-dec-2-enoyl-ACP in the cytosol. 8-methyl-3-hydroxy-decanoyl-ACP hydro-lyase (EC 4.2.1.0), no gene assigned.
- NADH + H+ + 8-methyl-trans-dec-2-enoyl-ACP -> NAD + 8-methyl-decanoyl-ACP in the cytosol. 8-methyl-trans-dec-2-enoyl-ACP:NAD+ oxidoreductase (A-specific) (EC 1.3.1.0), encoded by 1423783_._4_._peg_._2160.
- Malonyl-acyl-carrierprotein- + 8-methyl-decanoyl-ACP -> CO2 + ACP + 10-methyl-3-oxo-dodecanoyl-ACP in the cytosol. 8-methyl-decanoyl-ACP:malonyl-[acyl-carrier-protein] C-acyltransferase (decarboxylating) (EC 2.3.1.0), encoded by 1423783_._4_._peg_._2166 and 1423783_._4_._peg_._2170.
- NADPH + H+ + 10-methyl-3-oxo-dodecanoyl-ACP -> NADP + 10-methyl-3-hydroxy-dodecanoyl-ACP in the cytosol. 10-methyl-3-oxo-dodecanoyl-ACP:NADP+ oxidoreductase (EC 1.1.1.0), no gene assigned.
- 10-methyl-3-hydroxy-dodecanoyl-ACP -> H2O + 10-methyl-trans-dodec-2-enoyl-ACP in the cytosol. 10-methyl-3-hydroxy-dodecanoyl-ACP hydro-lyase (EC 4.2.1.0), no gene assigned.